Cysteine and methionine metabolism in Latilactobacillus sakei subsp. sakei DSM 20017 = JCM 1157
Subsystem of Lactobacillus sakei subsp. sakei DSM 20017 = JCM 1157 (Tjmoutinho/Lactobacillus), a genome-scale metabolic model of Latilactobacillus sakei subsp. sakei DSM 20017 = JCM 1157. It holds 5 reactions and 5 genes.
The model file names no subsystems; reactions are grouped by the subsystem or pathway that their identifiers have in BiGG, VMH, KEGG or MetaCyc, so a group may be only a fragment of its pathway.

- H2O + 5-Methylthioadenosine <-> Adenine + 5-Methylthio-D-ribose in the cytosol. Methylthioadenosine methylthioribohydrolase (EC 3.2.2.16, 3.2.2.9), encoded by 1423833_._3_._peg_._225 and 1423833_._3_._peg_._225.
- H2O + S-Adenosyl-homocysteine <-> Adenine + S-Ribosylhomocysteine in the cytosol. S-Adenosyl-L-homocysteine homocysteinylribohydrolase (EC 3.2.2.9), encoded by 1423833_._3_._peg_._225 and 1423833_._3_._peg_._225.
- H2O + ATP + L-Methionine -> Phosphate + PPi + S-Adenosyl-L-methionine + H+ in the cytosol. ATP:L-methionine S-adenosyltransferase (EC 2.5.1.6), encoded by 1423833_._3_._peg_._1798.
- NAD + 3-Mercaptolactate <-> NADH + H+ + Mercaptopyruvate in the cytosol. 3-Mercaptolactate:NAD+ oxidoreductase (EC 1.1.1.27), encoded by 1423833_._3_._peg_._1383 or 1423833_._3_._peg_._809.
- H2O + S-Adenosyl-homocysteine <-> Homocysteine + Adenosine in the cytosol. S-Adenosyl-L-homocysteine hydrolase (EC 3.3.1.1), encoded by 1423833_._3_._peg_._1892.

Genes: 1423833_._3_._peg_._225, 1423833_._3_._peg_._1798, 1423833_._3_._peg_._1383, 1423833_._3_._peg_._809, 1423833_._3_._peg_._1892